Path2Models BMID000000140890: Pantothenate and CoA biosynthesis
Organism: Chlamydophila pneumoniae TW-183
7 reactions and 6 genes.
The model assigns no subsystems; reactions are grouped by the KEGG pathway of their KEGG reaction, so a group may be only a fragment of its pathway. Arrows are two-way because the pipeline did not curate directions.

1. ATP:dephospho-CoA 3'-phosphotransferase, EC 2.7.1.24
   H(+) + CoA + ADP <=> ATP + 3'-dephospho-CoA(2-)  (intracellular)
   Genes: coaE or MetaCyc_GH4N_650_MONOMER

2. ATP:pantetheine-4'-phosphate adenylyltransferase, EC 2.7.7.3
   H(+) + ATP + D-pantetheine 4'-phosphate <=> diphosphate(3-) + 3'-dephospho-CoA(2-)  (intracellular)

3. (R)-4'-Phosphopantothenate:L-cysteine ligase, EC 6.3.2.5
   (R)-4'-phosphopantothenate + L-cysteine zwitterion + CTP(3-) <=> H(+) + diphosphate(3-) + CMP + N-[(R)-4-phosphonatopantothenoyl]-L-cysteinate  (intracellular)

4. N-[(R)-4'-Phosphopantothenoyl]-L-cysteine carboxy-lyase, EC 4.1.1.36
   H(+) + N-[(R)-4-phosphonatopantothenoyl]-L-cysteinate <=> CO(2) + D-pantetheine 4'-phosphate  (intracellular)

5. [Acyl-carrier-protein] 4'-pantetheine-phosphohydrolase, EC 3.1.4.14
   H2O + holo-[acyl-carrier protein] <=> apo-[acyl-carrier protein] + D-pantetheine 4'-phosphate  (intracellular)

6. CoA:apo-[acyl-carrier-protein] pantetheinephosphotransferase, EC 2.7.8.-, 2.7.8.7
   CoA + apo-[acyl-carrier protein] <=> adenosine 3',5'-bisphosphate + holo-[acyl-carrier protein]  (intracellular)
   Genes: acpS or MetaCyc_GH4N_985_MONOMER or MetaCyc_GH4N_334_MONOMER

7. L-Valine:2-oxoglutarate aminotransferase, EC 2.6.1.42, 2.6.1.6
   3-methyl-2-oxobutanoate + L-glutamate <=> L-valine zwitterion + 2-oxoglutarate  (intracellular)
   Genes: CPB_RS04755